Arabidopsis_Metabolism (HAHerrmann/CBM_Matlab): genome-scale metabolic model of Arabidopsis thaliana
File Arabidopsis_Metabolism.xml in the GitHub repository HAHerrmann/CBM_Matlab.

The model has 552 reactions, 503 metabolites and 633 genes. Metabolites by compartment: chloroplast 200, cytosol 156, mitochondrion 91, peroxisome 54, lumen 1, intermembraneSpace 1.

Subsystems (reactions, genes):
- transport: 124, 0
- export: 89, 0
- nucleotide metabolism: 20, 21
- pyruvate metabolism: 19, 24
- proline synthesis: 13, 7
- photorespiration: 11, 29
- histidine synthesis: 10, 11
- IMP synthesis: 10, 12
- starch degradation: 8, 10
- glycolysis: 8, 28
- import: 8, 0
- Shikimate pathway: 7, 10
- arginine synthesis: 7, 8
- glutamate synthesis: 7, 9
- glycine synthesis: 7, 17
- lysine synthesis: 7, 11
- light reactions: 6, 55
- starch synthesis: 6, 15
- cysteine synthesis: 6, 13
- isoleucine synthesis: 6, 9
- leucine synthesis: 6, 14
- methionine synthesis: 6, 13
- tryptophan synthesis: 6, 15
- Calvin-Benson cycle: 5, 19
- tricarboxylic acid cycle: 5, 16
- pentose phosphate pathway: 5, 15
- aspartate synthesis: 5, 11
- glutamate degradation: 5, 12
- proline degradation: 5, 3
- UMP synthesis: 5, 4
- Calvin-Benson cycle, glycolysis: 4, 13
- Calvin-Benson cycle, pentose phosphate pathway: 4, 6
- sucrose synthesis: 4, 6
- gluconeogenesis, glycolysis: 4, 12
- tricarboxylic acid cycle, glyoxylate cycle: 4, 8
- oxidative phosphorylation: 4, 66
- ADN salvage: 4, 10
- sulfur assimilation: 4, 11
- leucine synthesis, valine synthesis: 4, 4
- biomass reaction: 4, 0
- sucrose synthesis, gluconeogenesis, glycolysis: 3, 10
- sucrose degradation: 3, 10
- cellulose synthesis: 3, 10
- gluconeogenesis: 3, 11
- pyruvate decarboxylation: 3, 7
- pyrophosphate recycling: 3, 9
- THF recycling: 3, 4
- nitrate assimilation: 3, 4
- alanine synthesis: 3, 4
- glutamine synthesis: 3, 7
- methionine synthesis, threonine synthesis: 3, 4
- serine synthesis: 3, 6
- GMP synthesis: 3, 5
- maintenance: 3, 0
- trehalose synthesis: 2, 13
- photorespiration, glycine synthesis: 2, 4
- actyl-coenzyme A synthesis: 2, 7
- fatty acid synthesis: 2, 7
- carbon fixation: 2, 14
- methionine synthesis, THF recycling: 2, 10
- phenylalanine synthesis, tyrosine synthesis: 2, 4
- AMP synthesis: 2, 4
- Exchange and demand reactions: 2, 0
- starch degradation, sucrose degradation: 1, 1
- sucrose synthesis, sucrose degradation, gluconeogenesis: 1, 3
- sucrose synthesis, sucrose degradation: 1, 3
- sucrose synthesis, sucrose degradation, pyrophosphate recycling: 1, 2
- pyruvate decarboxylation, tricarboxylic acid cycle: 1, 3
- tricarboxylic acid cycle, oxidative phosphorylation: 1, 12
- PRPP synthesis: 1, 4
- TRX recycling: 1, 4
- arginine synthesis, UMP synthesis: 1, 2
- arginine synthesis, IMP synthesis, AMP synthesis: 1, 1
- asparagine synthesis, lysine synthesis, methionine synthesis: 1, 3
- isoleucine synthesis, leucine synthesis, valine synthesis: 1, 2
- lysine synthesis, methionine synthesis, threonine synthesis: 1, 6
- phenylalanine synthesis: 1, 6
- serine racemization: 1, 1
- threonine synthesis: 1, 3
- tyrosine synthesis: 1, 1
- valine synthesis: 1, 3
- CTP synthesis: 1, 5
- im-/export: 1, 0

Biomass reaction Carbon limiting biomass: 0.61307 Uridine triphosphate [cytosol] + 0.31189 Shikimate [chloroplast] + 779.97 Malonyl-acyl-carrier-protein [chloroplast] + 96.8832 Proline [cytosol] + 77.5839 Fumarate [mitochondrion] + 2.27742 Maltose [cytosol] + 42.3346 Tyrosine [cytosol] + 30.3798 Methionine [cytosol] + 27.9121 Cysteine [cytosol] + 14.6073 Ornithine [chloroplast] + 33.8494 Glucose [cytosol] + 142.422 Leucine [cytosol] + 245.77 Glycine [cytosol] + 0.68091 2-Deoxyadenosine 5-triphosphate [cytosol] + 45.3982 Sucrose [cytosol] + 90.6841 Aspartate [cytosol] + 59.6508 Phenylalanine [cytosol] + 0.40366 2-Deoxycytidine 5-triphosphate [cytosol] + 0.37141 2-Deoxyguanosine 5-triphosphate [cytosol] + 1.30199 Succinate [mitochondrion] + 1.15818 Trehalose [cytosol] + 125.429 Threonine [cytosol] + 0.49638 Cytidine triphosphate [cytosol] + 103.376 Glutamate [cytosol] + 15.0859 Tryptophan [cytosol] + 0.69281 2-Deoxythymidine 5-triphosphate [cytosol] + 132.782 Serine [cytosol] + 14.7742 Fructose [cytosol] + 5.53164 Urea [mitochondrion] + 0.40478 Guanosine triphosphate [cytosol] + 38.112 Malate [mitochondrion] + 131.213 Valine [cytosol] + 207.461 Alanine [cytosol] + 363.883 Cellulose, 2 repeat units [cytosol] + 64.1977 Arginine [cytosol] + 92.8976 Lysine [cytosol] + 45.7267 Glutamine [cytosol] + 0.15305 GABA, 4-Aminobutyrate [cytosol] + 61.8204 Asparagine [cytosol] + 227.347 Starch, X+2 glucose units [chloroplast] + 0.58559 Adenosine triphosphate [cytosol] + 29.8197 Histidine [cytosol] + 80.5717 Isoleucine [cytosol] => 2673.89 H+, proton [chloroplast] + 779.97 Acyl-carrier protein [chloroplast]

Biomass reaction Nitrogen limiting biomass: 0.65 Uridine triphosphate [cytosol] + 0.19059 Shikimate [chloroplast] + 826.957 Malonyl-acyl-carrier-protein [chloroplast] + 164.003 Proline [cytosol] + 11.5874 Fumarate [mitochondrion] + 5.37965 Maltose [cytosol] + 71.7365 Tyrosine [cytosol] + 51.8182 Methionine [cytosol] + 47.3624 Cysteine [cytosol] + 9.64682 Ornithine [chloroplast] + 23.5392 Glucose [cytosol] + 241.743 Leucine [cytosol] + 415.158 Glycine [cytosol] + 0.72193 2-Deoxyadenosine 5-triphosphate [cytosol] + 87.0151 Sucrose [cytosol] + 154.489 Aspartate [cytosol] + 101.656 Phenylalanine [cytosol] + 0.42798 2-Deoxycytidine 5-triphosphate [cytosol] + 0.39378 2-Deoxyguanosine 5-triphosphate [cytosol] + 1.62992 Succinate [mitochondrion] + 2.82436 Trehalose [cytosol] + 204.616 Threonine [cytosol] + 0.52628 Cytidine triphosphate [cytosol] + 176.895 Glutamate [cytosol] + 26.6481 Tryptophan [cytosol] + 0.73455 2-Deoxythymidine 5-triphosphate [cytosol] + 224.023 Serine [cytosol] + 10.6691 Fructose [cytosol] + 10.3653 Urea [mitochondrion] + 0.42916 Guanosine triphosphate [cytosol] + 10.8986 Malate [mitochondrion] + 222.618 Valine [cytosol] + 351.016 Alanine [cytosol] + 363.883 Cellulose, 2 repeat units [cytosol] + 142.535 Arginine [cytosol] + 159.107 Lysine [cytosol] + 84.1204 Glutamine [cytosol] + 0.58323 GABA, 4-Aminobutyrate [cytosol] + 110.85 Asparagine [cytosol] + 335.543 Starch, X+2 glucose units [chloroplast] + 0.62086 Adenosine triphosphate [cytosol] + 50.5994 Histidine [cytosol] + 136.842 Isoleucine [cytosol] => 5581.92 H+, proton [chloroplast] + 826.957 Acyl-carrier protein [chloroplast]